Organism: Mus musculus
Category: Metabolite Pathway / Metabolic
Propagated by homology from SMP0031721

Description
A triglyceride (TG, triacylglycerol, TAG, or triacylglyceride) is an ester derived from glycerol and three fatty acids. Triglycerides are the main constituents of body fat in humans and other animals, as well as vegetable fat. They are also present in the blood to enable the bidirectional transference of adipose fat and blood glucose from the liver, and are a major component of human skin oils (Wikipedia). De novo biosynthesis of triglycerides is also known as the phosphatidic acid pathway, and it is mainly associated with the liver and adipose tissue. All membrane-localized enzymes are coloured dark green in the image. First, dihydroxyacetone phosphate (or glycerone phosphate) from glycolysis is used by the cytosolic enzyme glycerol-3-phosphate dehydrogenase [NAD(+)] to synthesize sn-glycerol 3-phosphate. Second, the mitochondrial outer membrane enzyme glycerol-3-phosphate acyltransferase esterifies an acyl-group to the sn-1 position of sn-glycerol 3-phosphate to form 1-acyl-sn-glycerol 3-phosphate (lysophosphatidic acid or LPA). The next three steps are localized to the endoplasmic reticulum membrane. The enzyme 1-acyl-sn-glycerol-3-phosphate acyltransferase converts LPA into phosphatidic acid (1,2-diacyl-sn-glycerol 3-phosphate) by esterifying an acyl-group to the sn-2 position of the glycerol backbone. Next, magnesium-dependent phosphatidate phosphatase catalyzes the conversion of phosphatidic acid into diacylglycerol. Last, the enzyme diacylglycerol O-acyltransferase synthesizes triacylglycerol from diacylglycerol and a fatty acyl-CoA.

Reactions and transport
1. NADH + Dihydroxyacetone phosphate + Hydrogen Ion => NAD + Glycerol 3-phosphate; catalyst: Glycerol-3-phosphate dehydrogenase [NAD(+)], cytoplasmic (Gpd1)
2. Decanoyl-CoA + Glycerol 3-phosphate => Coenzyme A + LPA(10:0/0:0); catalyst: Glycerol-3-phosphate acyltransferase 1, mitochondrial (Gpam)
3. Transport: LPA(10:0/0:0) [Mitochondrial Outer Membrane] => LPA(10:0/0:0) [Endoplasmic Reticulum Membrane]
4. Lauroyl-CoA + LPA(10:0/0:0) => Coenzyme A + PA(10:0/12:0); catalyst: 1-acyl-sn-glycerol-3-phosphate acyltransferase beta (Agpat2)
5. PA(10:0/12:0) + Water => DG(10:0/12:0/0:0) + Phosphate; catalyst: Phosphatidate phosphatase LPIN1 (Lpin1)
6. Anteisoheneicosanoyl-CoA + DG(10:0/12:0/0:0) => Coenzyme A + TG(10:0/12:0/a-21:0); catalyst: Diacylglycerol O-acyltransferase 1 (Dgat1)

Linked pathways
Glycolysis via Dihydroxyacetone phosphate

Proteins
Diacylglycerol O-acyltransferase 1 (Dgat1, Q9Z2A7); Glycerol-3-phosphate acyltransferase 1, mitochondrial (Gpam, Q61586); Phosphatidate phosphatase LPIN1 (Lpin1, Q91ZP3); 1-acyl-sn-glycerol-3-phosphate acyltransferase beta (Agpat2, Q8K3K7); Glycerol-3-phosphate dehydrogenase [NAD(+)], cytoplasmic (Gpd1, P13707)

Metabolites
Anteisoheneicosanoyl-CoA; Coenzyme A; DG(10:0/12:0/0:0); Decanoyl-CoA; Dihydroxyacetone phosphate; Glycerol 3-phosphate; Hydrogen Ion; LPA(10:0/0:0); Lauroyl-CoA; NAD; NADH; PA(10:0/12:0); Phosphate; TG(10:0/12:0/a-21:0); Water

References
PMID 8944226, PMID 3027100, PMID 3755721, PMID 3015943, PMID 11792863, PMID 11138012, PMID 16141072

Pathway: De Novo Triacylglycerol Biosynthesis TG(10:0/12:0/a-21:0) (SMP0101260, PW102300)